Peptidoglycan biosynthesis - Micromonospora sp. SH-82
KEGG pathway micn00550
Organism: Micromonospora sp. SH-82 (Prokaryotes > Bacteria > Actinomycetota > Micromonospora)
Genes are placed on KEGG's reference pathway by orthology. The organism may not use every step.
Only part of this genome's gene assignments is listed here.
Class: Metabolism > Glycan biosynthesis and metabolism

[Reactions]
* UDP-N-acetyl-alpha-D-glucosamine => UDP-N-acetyl-3-(1-carboxyvinyl)-D-glucosamine. Phosphoenolpyruvate + UDP-N-acetyl-alpha-D-glucosamine <=> UDP-N-acetyl-3-(1-carboxyvinyl)-D-glucosamine + Orthophosphate (R00660, EC 2.5.1.7). Catalysed by UDP-N-acetylglucosamine 1-carboxyvinyltransferase: murA (WHN02_24810), murA (WHN02_27260).
* UDP-N-acetylmuramoyl-L-alanyl-gamma-D-glutamyl-L-lysine + D-Alanyl-D-alanine => UDPMurNAc(oyl-L-Ala-D-gamma-Glu-L-Lys-D-Ala-D-Ala). ATP + UDP-N-acetylmuramoyl-L-alanyl-gamma-D-glutamyl-L-lysine + D-Alanyl-D-alanine <=> ADP + Orthophosphate + UDPMurNAc(oyl-L-Ala-D-gamma-Glu-L-Lys-D-Ala-D-Ala) (R04573, EC 6.3.2.10). Catalysed by UDP-N-acetylmuramoyl-tripeptide--D-alanyl-D-alanine ligase: murF (WHN02_24360).
* UDPMurNAc(oyl-L-Ala-D-gamma-Glu-L-Lys-D-Ala-D-Ala) + di-trans,poly-cis-Undecaprenyl phosphate => MurAc(oyl-L-Ala-D-gamma-Glu-L-Lys-D-Ala-D-Ala)-diphospho-undecaprenol. UDPMurNAc(oyl-L-Ala-D-gamma-Glu-L-Lys-D-Ala-D-Ala) + di-trans,poly-cis-Undecaprenyl phosphate <=> UMP + MurAc(oyl-L-Ala-D-gamma-Glu-L-Lys-D-Ala-D-Ala)-diphospho-undecaprenol (R05629, EC 2.7.8.13). Catalysed by phospho-N-acetylmuramoyl-pentapeptide-transferase: mraY (WHN02_24355).
* MurAc(oyl-L-Ala-D-gamma-Glu-L-Lys-D-Ala-D-Ala)-diphospho-undecaprenol => Undecaprenyl-diphospho-N-acetylmuramoyl-(N-acetylglucosamine)-L-alanyl-gamma-D-glutamyl-L-lysyl-D-alanyl-D-alanine. MurAc(oyl-L-Ala-D-gamma-Glu-L-Lys-D-Ala-D-Ala)-diphospho-undecaprenol + UDP-N-acetyl-alpha-D-glucosamine <=> Undecaprenyl-diphospho-N-acetylmuramoyl-(N-acetylglucosamine)-L-alanyl-gamma-D-glutamyl-L-lysyl-D-alanyl-D-alanine + UDP (R05662, EC 2.4.1.227). Catalysed by UDP-N-acetylglucosamine--N-acetylmuramyl-(pentapeptide) pyrophosphoryl-undecaprenol N-acetylglucosamine transferase: murG (WHN02_24345).
* UDP-N-acetylmuramoyl-L-alanyl-gamma-D-glutamyl-meso-2,6-diaminopimelate + D-Alanyl-D-alanine => UDP-N-acetylmuramoyl-L-alanyl-D-glutamyl-6-carboxy-L-lysyl-D-alanyl-D-alanine. ATP + UDP-N-acetylmuramoyl-L-alanyl-gamma-D-glutamyl-meso-2,6-diaminopimelate + D-Alanyl-D-alanine <=> ADP + Orthophosphate + UDP-N-acetylmuramoyl-L-alanyl-D-glutamyl-6-carboxy-L-lysyl-D-alanyl-D-alanine (R04617, EC 6.3.2.10). Catalysed by UDP-N-acetylmuramoyl-tripeptide--D-alanyl-D-alanine ligase: murF.
* UDP-N-acetylmuramoyl-L-alanyl-D-glutamyl-6-carboxy-L-lysyl-D-alanyl-D-alanine + di-trans,poly-cis-Undecaprenyl phosphate => Undecaprenyl-diphospho-N-acetylmuramoyl-L-alanyl-D-glutamyl-meso-2,6-diaminopimeloyl-D-alanyl-D-alanine. UDP-N-acetylmuramoyl-L-alanyl-D-glutamyl-6-carboxy-L-lysyl-D-alanyl-D-alanine + di-trans,poly-cis-Undecaprenyl phosphate <=> UMP + Undecaprenyl-diphospho-N-acetylmuramoyl-L-alanyl-D-glutamyl-meso-2,6-diaminopimeloyl-D-alanyl-D-alanine (R05630, EC 2.7.8.13). Catalysed by phospho-N-acetylmuramoyl-pentapeptide-transferase: mraY.
* Undecaprenyl-diphospho-N-acetylmuramoyl-L-alanyl-D-glutamyl-meso-2,6-diaminopimeloyl-D-alanyl-D-alanine => Undecaprenyl-diphospho-N-acetylmuramoyl-(N-acetylglucosamine)-L-alanyl-D-glutamyl-meso-2,6-diaminopimeloyl-D-alanyl-D-alanine. Undecaprenyl-diphospho-N-acetylmuramoyl-L-alanyl-D-glutamyl-meso-2,6-diaminopimeloyl-D-alanyl-D-alanine + UDP-N-acetyl-alpha-D-glucosamine <=> Undecaprenyl-diphospho-N-acetylmuramoyl-(N-acetylglucosamine)-L-alanyl-D-glutamyl-meso-2,6-diaminopimeloyl-D-alanyl-D-alanine + UDP (R05032, EC 2.4.1.227). Catalysed by UDP-N-acetylglucosamine--N-acetylmuramyl-(pentapeptide) pyrophosphoryl-undecaprenol N-acetylglucosamine transferase: murG.
* UDP-N-acetylmuramoyl-L-alanine => UDP-N-acetyl-alpha-D-muramoyl-L-alanyl-L-glutamate. ATP + UDP-N-acetylmuramoyl-L-alanine + L-Glutamate <=> ADP + Orthophosphate + UDP-N-acetyl-alpha-D-muramoyl-L-alanyl-L-glutamate (R12272, EC 6.3.2.53). Catalysed by UDP-N-acetylmuramoyl-L-alanine---L-glutamate ligase: murD (WHN02_23195).
* D-Alanine <=> D-Alanyl-D-alanine. ATP + 2 D-Alanine <=> ADP + Orthophosphate + D-Alanyl-D-alanine (R01150, EC 6.3.2.4). Catalysed by D-alanine-D-alanine ligase: WHN02_10635.

[Other genes on the map]
* WHN02_24370: penicillin-binding protein 2 [K03587; EC 3.4.16.4]
